# Cardiolipin Biosynthesis CL(12:0/12:0/22:1(9Z)/26:0) (PW006107)

Organism: Saccharomyces cerevisiae S288C
Source: YMDB

## Reactions of these enzymes among the pathway's metabolites
1. PA(12:0/12:0) + Hydrogen Ion + Cytidine triphosphate => Pyrophosphate + CDP-DG(12:0/12:0); enzyme: Phosphatidate cytidylyltransferase (CDS1), Phosphatidate cytidylyltransferase, mitochondrial (TAM41)
2. CDP-DG(12:0/12:0) + Glycerol 3-phosphate => PGP(12:0/12:0) + Hydrogen Ion + Cytidine monophosphate; enzyme: CDP-diacylglycerol--glycerol-3-phosphate 3-phosphatidyltransferase (PGS1)
3. PGP(12:0/12:0) + Water => Phosphate + PG(12:0/12:0); enzyme: Phosphatidylglycerophosphatase GEP4, mitochondrial (GEP4)
4. PG(12:0/12:0) + CDP-DG(22:1(9Z)/26:0) => Cytidine monophosphate + Hydrogen Ion + CL(12:0/12:0/22:1(9Z)/26:0); enzyme: Cardiolipin synthase (CRD1)
5. CL(12:0/12:0/22:1(9Z)/26:0) => 1-MLCL(0:0/16:0/16:0/16:0); enzyme: Cld1p (N1P9W4)
6. 2-MLCL(16:0/16:0/16:0/0:0) => CL(12:0/12:0/22:1(9Z)/26:0); enzyme: Taz1p (N1NWI7)

## Proteins
Probable 1-acyl-sn-glycerol-3-phosphate acyltransferase (SLC1, YDL052C, P33333); Glycerol-3-phosphate O-acyltransferase 1 (GPT1, YBL011W, P32784); Glycerol-3-phosphate O-acyltransferase 2 (GPT2, YKR067W, P36148); Lysophospholipid acyltransferase (ALE1, YOR175C, Q08548); CDP-diacylglycerol--glycerol-3-phosphate 3-phosphatidyltransferase (PGS1, YCL004W, P25578); Phosphatidate cytidylyltransferase (CDS1, YBR029C, P38221); Cardiolipin synthase (CRD1, YDL142C, Q07560); Lipase 5 (TGL5, YOR081C, Q12043); Lipase 4 (TGL4, YKR089C, P36165); Phosphatidylglycerophosphatase GEP4, mitochondrial (GEP4, YHR100C, P38812); Taz1p (N1NWI7); Cld1p (N1P9W4); Mitochondrial distribution and morphology protein 35 (MDM35, YKL053C-A, O60200); Mitochondrial distribution and morphology protein 10 (MDM10, YAL010C, P18409); Maintenance of mitochondrial morphology protein 1 (MMM1, YLL006W, P41800); Mitochondrial distribution and morphology protein 34 (MDM34, YGL219C, P53083); Phosphatidate cytidylyltransferase, mitochondrial (TAM41, YGR046W, P53230); Protein UPS1, mitochondrial (UPS1, YLR193C, Q05776); Lysophosphatidic acid:oleoyl-CoA acyltransferase 1 (LOA1, YPR139C, Q06508); Mitochondrial distribution and morphology protein 12 (MDM12, YOL009C, Q92328)

## Metabolites
Coenzyme A; Glycerol 3-phosphate; Pyrophosphate; LPA(16:0/0:0); Cytidine triphosphate; Palmityl-CoA; Dihydroxyacetone phosphate; Cytidine monophosphate; NADPH; NADP; hexadec-2-enoyl-CoA; palmitoyl-CoA; hydron; water; phosphate; PA(16:0/16:1(9Z)); CL(12:0/12:0/22:1(9Z)/26:0); 1-MLCL(0:0/16:0/16:0/16:0); 2-MLCL(16:0/16:0/16:0/0:0); CDP-DG(12:0/12:0); CDP-DG(22:1(9Z)/26:0); PA(12:0/12:0); PG(12:0/12:0); Glycerone phosphate; PGP(12:0/12:0)